One subsystem of SRR9274822.asm1 (Gibbons-Lab/2021_microbiome_course_data), a genome-scale metabolic model of an organism or community that the file does not name: 28 reactions and 33 genes.
The model file names no subsystems; reactions are grouped by the subsystem or pathway that their identifiers have in BiGG, VMH, KEGG or MetaCyc, so a group may be only a fragment of its pathway.

- L-Aspartate + GTP + IMP => N6-(1,2-Dicarboxyethyl)-AMP + GDP + 2 H+ + Phosphate in the cytosol. Adenylosuccinate synthase (EC 6.3.4.4), encoded by k141_38_74.
- N6-(1,2-Dicarboxyethyl)-AMP <=> AMP + Fumarate in the cytosol. Adenylsuccinate lyase (EC 4.3.2.2), encoded by k141_33_100 or k141_61_91.
- (S)-2-[5-Amino-1-(5-phospho-D-ribosyl)imidazole-4-carboxamido]succinate <=> 5-Amino-1-(5-Phospho-D-ribosyl)imidazole-4-carboxamide + Fumarate in the cytosol. Adenylosuccinate lyase (EC 4.3.2.2), encoded by k141_33_100 or k141_61_91.
- 10-Formyltetrahydrofolate + 5-Amino-1-(5-Phospho-D-ribosyl)imidazole-4-carboxamide <=> 5-Formamido-1-(5-phospho-D-ribosyl)imidazole-4-carboxamide + 5,6,7,8-Tetrahydrofolate in the cytosol. Phosphoribosylaminoimidazolecarboxamide formyltransferase (EC 2.1.2.3), encoded by k141_29_29.
- H2O + IMP <=> 5-Formamido-1-(5-phospho-D-ribosyl)imidazole-4-carboxamide in the cytosol. IMP cyclohydrolase (EC 2.1.2.3, 3.5.4.10), encoded by k141_29_29.
- 10-Formyltetrahydrofolate + N1-(5-Phospho-D-ribosyl)glycinamide <=> N2-Formyl-N1-(5-phospho-D-ribosyl)glycinamide + H+ + 5,6,7,8-Tetrahydrofolate in the cytosol. Phosphoribosylglycinamide formyltransferase (EC 2.1.2.2), encoded by k141_33_32 or k141_33_51.
- ATP + N2-Formyl-N1-(5-phospho-D-ribosyl)glycinamide + L-Glutamine + H2O => ADP + 2-(Formamido)-N1-(5-phospho-D-ribosyl)acetamidine + L-Glutamate + 2 H+ + Phosphate in the cytosol. Phosphoribosylformylglycinamidine synthase (EC 6.3.5.3), encoded by k141_33_49.
- ATP + 2-(Formamido)-N1-(5-phospho-D-ribosyl)acetamidine => ADP + 5-amino-1-(5-phospho-D-ribosyl)imidazole + H+ + Phosphate in the cytosol. Phosphoribosylaminoimidazole synthase (EC 6.3.3.1), encoded by k141_33_32 or k141_33_33.
- 5-amino-1-(5-phospho-D-ribosyl)imidazole + ATP + Bicarbonate => 5-phosphoribosyl-5-carboxyaminoimidazole + ADP + H+ + Phosphate in the cytosol. Phosphoribosylaminoimidazole carboxylase (EC 6.3.4.18), encoded by k141_33_25 or k141_33_26.
- 5-amino-1-(5-phospho-D-ribosyl)imidazole-4-carboxylate <=> 5-phosphoribosyl-5-carboxyaminoimidazole in the cytosol. Phosphoribosylaminoimidazole carboxylase (mutase rxn) (EC 5.4.99.18), encoded by k141_33_25.
- (S)-Dihydroorotate + Fumarate => Orotate + Succinate in the cytosol. Fumarate dependent DHORD (EC 1.3.98.1), encoded by k141_59_9.
- Orotidine 5'-phosphate + Diphosphate <=> Orotate + 5-Phospho-alpha-D-ribose 1-diphosphate in the cytosol. Orotate phosphoribosyltransferase (EC 2.4.2.10), encoded by k141_29_25 or k141_63_39.
- L-Glutamine + H2O + 5-Phospho-alpha-D-ribose 1-diphosphate => L-Glutamate + Diphosphate + 5-Phospho-beta-D-ribosylamine in the cytosol. Glutamine phosphoribosyldiphosphate amidotransferase (EC 2.4.2.14), encoded by k141_33_34.
- ATP + Glycine + 5-Phospho-beta-D-ribosylamine <=> ADP + N1-(5-Phospho-D-ribosyl)glycinamide + H+ + Phosphate in the cytosol. Phosphoribosylglycinamide synthase (EC 6.3.4.13), encoded by k141_33_32.
- ATP + Formate + N1-(5-Phospho-D-ribosyl)glycinamide => ADP + N2-Formyl-N1-(5-phospho-D-ribosyl)glycinamide + H+ + Phosphate in the cytosol. GAR transformylase-T (EC 2.1.2.-), encoded by k141_33_51.
- L-Aspartate + Carbamoyl phosphate => N-Carbamoyl-L-aspartate + H+ + Phosphate in the cytosol. Aspartate carbamoyltransferase (EC 2.1.3.2), encoded by k141_61_171 or k141_63_45 or (k141_63_44 and k141_63_45).
- (S)-Dihydroorotate + H2O <=> N-Carbamoyl-L-aspartate + H+ in the cytosol. Dihydroorotase (EC 3.5.2.3), encoded by k141_63_43 or k141_63_45.
- ATP + L-Glutamine + H2O + UTP => ADP + CTP + L-Glutamate + 2 H+ + Phosphate in the cytosol. CTP synthase (glutamine) (EC 6.3.4.2), encoded by k141_30_66.
- (S)-Dihydroorotate + Ubiquinone-8 => Orotate + Ubiquinol-8 in the cytosol. Dihydoorotic acid dehydrogenase (quinone8), encoded by k141_59_9 or k141_63_40.
- (S)-Dihydroorotate + Menaquinone 8 => Menaquinol 8 + Orotate in the cytosol. Dihydroorotic acid (menaquinone-8), encoded by k141_59_9 or k141_63_40 or (k141_63_40 and k141_63_41).
- (S)-Dihydroorotate + O2 => Hydrogen peroxide + Orotate in the cytosol. Dihydoorotic acid dehydrogenase  irreversible (EC 1.3.99.11), encoded by k141_63_40 and k141_63_41.
- H2O + IMP + NAD+ => H+ + NADH + Xanthosine 5'-phosphate in the cytosol. IMP dehydrogenase (EC 1.1.1.205), encoded by k141_10_15 or k141_62_206 or (k141_10_15 and k141_62_206 and k141_62_207).
- ATP + Ammonium + Xanthosine 5'-phosphate => AMP + GMP + 2 H+ + Diphosphate in the cytosol. GMP synthase (EC 6.3.5.2), encoded by k141_1_22 or k141_58_16.
- DATP + GMP <=> DADP + GDP in the cytosol. Guanylate kinase  GMPdATP (EC 2.7.4.8), encoded by k141_61_173.
- ATP + L-Glutamine + H2O + Xanthosine 5'-phosphate => AMP + L-Glutamate + GMP + 2 H+ + Diphosphate in the cytosol. GMP synthase (EC 6.3.5.2), encoded by k141_1_22 or k141_58_16.
- H+ + Orotidine 5'-phosphate => CO2 + UMP in the cytosol. Orotidine-5'-phosphate decarboxylase (EC 4.1.1.23), encoded by k141_63_39 or k141_63_42.
- 5-amino-1-(5-phospho-D-ribosyl)imidazole-4-carboxylate + L-Aspartate + ATP => (S)-2-[5-Amino-1-(5-phospho-D-ribosyl)imidazole-4-carboxamido]succinate + ADP + H+ + Phosphate in the cytosol. Phosphoribosylaminoimidazolesuccinocarboxamide synthase (EC 6.3.2.6), encoded by k141_33_50.
- Alpha-D-Ribose 5-phosphate + Uracil <=> H2O + Pseudouridine 5 phosphate in the cytosol. YUMP synthetase, encoded by k141_29_32 or k141_43_36 or k141_62_98 or (k141_29_32 and k141_61_226).

Genes: k141_33_100, k141_61_91, k141_38_74, k141_29_29, k141_33_25, k141_33_26, k141_61_171, k141_63_45, k141_63_44, k141_30_66, k141_59_9, k141_63_40, k141_63_41, k141_63_43, k141_33_32, k141_33_51, k141_61_173, k141_33_34, k141_1_22, k141_58_16, k141_10_15, k141_62_206, k141_62_207, k141_63_39, k141_63_42, k141_29_25, k141_33_33, k141_33_50, k141_33_49, k141_29_32, k141_43_36, k141_62_98, k141_61_226

Subsystem: Purine and Pyrimidine Biosynthesis